Reactions with no subsystem in an organism or community that the file does not name (part 1 of 2)
Subsystem of Shuttleworthia_0 (cgj-tang/MAMBO_MCMC_run), a genome-scale metabolic model of an organism or community that the file does not name. It holds 304 reactions and 180 genes.

- H2O + 2-Acyl-sn-glycero-3-phosphoglycerol octadec-11-enoyl ⇌ H+ + Glycerophosphoglycerol + octadecenoate in the cytosol_0. Lysophospholipase L2 (2-acylglycerophosphoglycerol, n-C18:1) (EC 3.1.1.5), encoded by (kb|g.2652.peg.1265) or (kb|g.2652.peg.570).
- H2O + 1-Acyl-sn-glycero-3-phosphoglycerol hexadec-9-enoyl ⇌ H+ + Glycerophosphoglycerol + hexadecenoate in the cytosol_0. Lysophospholipase L1 (2-acylglycerophosphoglycerol, n-C16:1) (periplasm) (EC 3.1.1.5), encoded by (kb|g.2652.peg.1265) or (kb|g.2652.peg.570).
- H2O + 1-Acyl-sn-glycero-3-phosphoglycerol octadec-11-enoyl ⇌ H+ + Glycerophosphoglycerol + octadecenoate in the cytosol_0. Lysophospholipase L1 (2-acylglycerophosphoglycerol, n-C18:1) (periplasm) (EC 3.1.1.5), encoded by (kb|g.2652.peg.1265) or (kb|g.2652.peg.570).
- H2O + 1-Acyl-sn-glycero-3-phosphoglycerol tetradec-7-enoyl ⇌ H+ + Glycerophosphoglycerol + tetradecenoate in the cytosol_0. Lysophospholipase L1 (2-acylglycerophosphoglycerol, n-C14:1) (periplasm) (EC 3.1.1.5), encoded by (kb|g.2652.peg.1265) or (kb|g.2652.peg.570).
- H2O + Glycerophosphoglycerol ⇌ Glycerol-3-phosphate + Glycerol in the cytosol_0. Glycerophosphodiester phosphodiesterase (Glycerophosphoglycerol) (EC 3.1.4.46), encoded by kb|g.2652.peg.1804.
- H2O + 1-hexadec-9-enoyl-sn-glycerol 3-phosphate ⇌ H+ + Glycerol-3-phosphate + hexadecenoate in the cytosol_0. Lysophospholipase L1 (2-acylglycerophosphotidate, n-C16:1) (periplasm) (EC 3.1.1.5), encoded by (kb|g.2652.peg.1265) or (kb|g.2652.peg.570).
- H2O + 2-octadec-11-enoyl-sn-glycerol 3-phosphate ⇌ H+ + Glycerol-3-phosphate + octadecenoate in the cytosol_0. Lysophospholipase L2 (2-acylglycerophosphotidate, n-C18:1) (EC 3.1.1.5), encoded by (kb|g.2652.peg.1265) or (kb|g.2652.peg.570).
- Glycerol-3-phosphate + CDP-1,2-diisoheptadecanoylglycerol ⇌ CMP + Diisoheptadecanoylphosphatidylglycerophosphate in the cytosol_0. isoheptadecanoyl-CDPdiacylglycerol:sn-glycerol-3-phosphate 3-phosphatidyltransferase (EC 2.7.8.5), encoded by kb|g.2652.peg.1107.
- H2O + Diisoheptadecanoylphosphatidylglycerophosphate → Phosphate + H+ + Diisoheptadecanoylphosphatidylglycerol in the cytosol_0. isoheptadecanoyl-Phosphatidylglycerophosphate phosphohydrolase (EC 3.1.3.27), encoded by kb|g.2652.peg.1687.
- 2 Diisoheptadecanoylphosphatidylglycerol ⇌ Glycerol + Isoheptadecanoylcardiolipin (B. subtilis) in the cytosol_0. isoheptadecanoyl-cardiolipin synthase, encoded by (kb|g.2652.peg.424) or (kb|g.2652.peg.629).
- 2 Diisopentadecanoylphosphatidylglycerol ⇌ Glycerol + Isopentadecanoylcardiolipin (B. subtilis) in the cytosol_0. isopentadecanoyl-cardiolipin synthase, encoded by (kb|g.2652.peg.424) or (kb|g.2652.peg.629).
- 2 Phosphatidylglycerol dihexadecanoyl ⇌ Glycerol + Palmitoylcardiolipin (B. subtilis) in the cytosol_0. palmitoyl-cardiolipin synthase, encoded by (kb|g.2652.peg.424) or (kb|g.2652.peg.629).
- 2 Dianteisoheptadecanoylphosphatidylglycerol ⇌ Glycerol + Anteisoheptadecanoylcardiolipin (B. subtilis) in the cytosol_0. anteisoheptadecanoyl-cardiolipin synthase, encoded by (kb|g.2652.peg.424) or (kb|g.2652.peg.629).
- 2 Dianteisopentadecanoylphosphatidylglycerol ⇌ Glycerol + Anteisopentadecanoylcardiolipin (B. subtilis) in the cytosol_0. anteisopentadecanoyl-cardiolipin synthase, encoded by (kb|g.2652.peg.424) or (kb|g.2652.peg.629).
- 2 Phosphatidylglycerol ditetradecanoyl ⇌ Glycerol + Myristoylcardiolipin (B. subtilis) in the cytosol_0. myristoyl-cardiolipin synthase, encoded by (kb|g.2652.peg.424) or (kb|g.2652.peg.629).
- 2 Diisohexadecanoylphosphatidylglycerol ⇌ Glycerol + Isohexadecanoylcardiolipin (B. subtilis) in the cytosol_0. isohexadecanoyl-cardiolipin synthase, encoded by (kb|g.2652.peg.424) or (kb|g.2652.peg.629).
- 2 Diisotetradecanoylphosphatidylglycerol ⇌ Glycerol + Isotetradecanoylcardiolipin (B. subtilis) in the cytosol_0. isotetradecanoyl-cardiolipin synthase, encoded by (kb|g.2652.peg.424) or (kb|g.2652.peg.629).
- 2 Phosphatidylglycerol dioctadecanoyl ⇌ Glycerol + Stearoylcardiolipin (B. subtilis) in the cytosol_0. stearoyl-cardiolipin synthase, encoded by (kb|g.2652.peg.424) or (kb|g.2652.peg.629).
- 37.16 H2O + 41.2914 ATP + 0.00793966 NAD + 0.00793966 NADP + 0.00793966 CoA + 0.00793966 FAD + 0.00793966 Pyridoxal phosphate + 0.00793966 S-Adenosyl-L-methionine + 0.261005 L-Glutamate + 0.00793966 Heme + 0.00793966 Mn2+ + 0.409331 Glycine + 0.00793966 Zn2+ + 0.267561 L-Alanine + 0.0424026 GTP + 0.323695 L-Lysine + 0.148326 L-Aspartate + 0.00793966 GSH + 0.00793966 Sulfate + 0.193398 L-Arginine + 0.0261242 CTP + 0.261005 L-Glutamine + 0.216753 L-Serine + 0.00793966 TPP + 0.00793966 Cu2+ + 0.113498 L-Methionine + 0.0282247 UTP + 0.00793966 Ca2+ + 0.0544956 L-Tryptophan + 0.176189 L-Phenylalanine + 0.11104 L-Tyrosine + 0.056954 L-Cysteine + 0.00793966 Tetrahydrofolate + 0.00793966 Cl- + 0.34746 L-Leucine + 0.0130933 dATP + 0.00793966 Putrescine + 0.0819482 L-Histidine + 0.161028 L-Proline + 0.148326 L-Asparagine + 0.00793966 Co2+ + 0.307716 L-Valine + 0.186842 L-Threonine + 0.00793966 Calomide + 0.00793966 10-Formyltetrahydrofolate + 0.00793966 K+ + 0.00793966 Riboflavin + 0.0137797 dGTP + 0.00793966 Mg + 0.00793966 Spermidine + 0.270429 L-Isoleucine + 0.00793966 5-Methyltetrahydrofolate + 0.0137797 dCTP + 0.0130933 TTP + 0.00793966 Siroheme + 0.00180606 Bactoprenyl diphosphate + 0.00793966 Fe2+ + 0.00793966 fe3 + 0.00180606 tcam + 0.00793966 ACP + 0.00793966 2-Demethylmenaquinone 8 + 0.00793966 Menaquinone 8 + 0.00858713 phosphatidylethanolamine dioctadecanoyl + 0.00858713 Phosphatidylglycerol dioctadecanoyl + 0.00793966 Ubiquinone-8 + 0.00180606 Peptidoglycan polymer (n subunits) + 0.00180606 glycerol teichoic acid (n=45), linked, unsubstituted + 0.00180606 glycerol teichoic acid (n=45), linked, D-ala substituted + 0.00180606 glycerol teichoic acid (n=45), linked, glucose substituted + 0.00858713 Diisoheptadecanoylphosphatidylethanolamine + 0.00858713 Dianteisoheptadecanoylphosphatidylethanolamine + 0.00858713 Diisoheptadecanoylphosphatidylglycerol + 0.00858713 Dianteisoheptadecanoylphosphatidylglycerol + 0.00180606 Stearoyllipoteichoic acid (n=24), linked, unsubstituted + 0.00180606 Isoheptadecanoyllipoteichoic acid (n=24), linked, unsubstituted + 0.00180606 Anteisoheptadecanoyllipoteichoic acid (n=24), linked, unsubstituted + 0.00180606 Stearoyllipoteichoic acid (n=24), linked, glucose substituted + 0.00180606 Isoheptadecanoyllipoteichoic acid (n=24), linked, glucose substituted + 0.00180606 Anteisoheptadecanoyllipoteichoic acid (n=24), linked, glucose substituted + 0.00180606 Stearoyllipoteichoic acid (n=24), linked, N-acetyl-D-glucosamine + 0.00180606 Isoheptadecanoyllipoteichoic acid (n=24), linked, N-acetyl-D-glucosamine + 0.00180606 Anteisoheptadecanoyllipoteichoic acid (n=24), linked, N-acetyl-D-glucosamine + 0.00180606 Stearoyllipoteichoic acid (n=24), linked, D-alanine substituted + 0.00180606 Isoheptadecanoyllipoteichoic acid (n=24), linked, D-alanine substituted + 0.00180606 Anteisoheptadecanoyllipoteichoic acid (n=24), linked, D-alanine substituted + 0.00858713 Stearoylcardiolipin (B. subtilis) + 0.00858713 Isoheptadecanoylcardiolipin (B. subtilis) + 0.00858713 Anteisoheptadecanoylcardiolipin (B. subtilis) + Protein biosynthesis + DNA replication + RNA transcription → 41.257 ADP + 41.2491 Phosphate + 0.184892 PPi + 41.257 H+ + 0.00793966 Dimethylbenzimidazole + 0.00793966 Cobinamide + Biomass + 0.00793966 apo-ACP + 0.00722423 Peptidoglycan polymer (n-1 subunits) in the cytosol_0. GramPositiveBiomass auto biomass, no gene assigned.
- Undecaprenyl-diphospho-N-acetylmuramoyl--N-acetylglucosamine-L-ala-D-glu-meso-2-6-diaminopimeloyl-D-ala-D-ala + Peptidoglycan polymer (n-1 subunits) ⇌ Bactoprenyl diphosphate + Peptidoglycan polymer (n subunits) in the cytosol_0. Peptidoglycan subunit synthesis, encoded by (kb|g.2652.peg.553) or (kb|g.2652.peg.764).
- Prenol-45n teichoic acid-glucose substituted + Peptidoglycan polymer (n-1 subunits) → Undecaprenylphosphate + glycerol teichoic acid (n=45), linked, glucose substituted in the cytosol_0. Teichoic acid (glucose substituted) export (EC 3.6.3.40), encoded by unknown gene.
- Prenol-45n teichoic acid-alanine substituted + Peptidoglycan polymer (n-1 subunits) → Undecaprenylphosphate + glycerol teichoic acid (n=45), linked, D-ala substituted in the cytosol_0. Teichoic acid (D-alanine substituted) export (EC 3.6.3.40), encoded by unknown gene.
- Prenol-45n teichoic acid + Peptidoglycan polymer (n-1 subunits) → Undecaprenylphosphate + glycerol teichoic acid (n=45), linked, unsubstituted in the cytosol_0. Teichoic acid (unsubstituted) export (EC 3.6.3.40), encoded by unknown gene.
- Glycerol-3-phosphate + fa12coa → CoA + 1-anteisoheptadecanoyl-sn-glycerol 3-phosphate in the cytosol_0. anteisoheptadecanoyl-glycerol-3-phosphate O-acyltransferase (EC 2.3.1.15), encoded by (kb|g.2652.peg.1880) and (kb|g.2652.peg.1544).
- fa12coa + 1-anteisoheptadecanoyl-sn-glycerol 3-phosphate → CoA + 1,2-dianteisoheptadecanoyl-sn-glycerol 3-phosphate in the cytosol_0. anteisoheptadecanoyl-1-acylglycerol-3-phosphate O-acyltransferase (EC 2.3.1.51), encoded by unknown gene.
- CTP + 1,2-dianteisoheptadecanoyl-sn-glycerol 3-phosphate ⇌ PPi + CDP-1,2-dianteisoheptadecanoylglycerol in the cytosol_0. anteisoheptadecanoyl-phosphatidate cytidylyltransferase (EC 2.7.7.41), encoded by kb|g.2652.peg.236.
- Glycerol-3-phosphate + CDP-1,2-dianteisoheptadecanoylglycerol ⇌ CMP + Dianteisoheptadecanoylphosphatidylglycerophosphate in the cytosol_0. anteisoheptadecanoyl-CDPdiacylglycerol:sn-glycerol-3-phosphate 3-phosphatidyltransferase (EC 2.7.8.5), encoded by kb|g.2652.peg.1107.
- H2O + Dianteisoheptadecanoylphosphatidylglycerophosphate → Phosphate + H+ + Dianteisoheptadecanoylphosphatidylglycerol in the cytosol_0. anteisoheptadecanoyl-Phosphatidylglycerophosphate phosphohydrolase (EC 3.1.3.27), encoded by kb|g.2652.peg.1687.
- L-Serine + CDP-1,2-dianteisoheptadecanoylglycerol → CMP + H+ + Dianteisoheptadecanoylphosphatidylserine in the cytosol_0. anteisoheptadecanoyl-CDPdiacylglycerol-serine O-phosphatidyltransferase (EC 2.7.8.8), encoded by unknown gene.
- 2 H+ + Dianteisoheptadecanoylphosphatidylserine → CO2 + Dianteisoheptadecanoylphosphatidylethanolamine in the cytosol_0. anteisoheptadecanoyl-phosphatidylserine decarboxylase (EC 4.1.1.65), encoded by unknown gene.
- ADP + 1,2-dianteisoheptadecanoyl-sn-glycerol 3-phosphate → ATP + 1,2-Dianteisoheptadecanoyl-sn-glycerol in the cytosol_0. anteisoheptadecanoyl-Diacylglycerol kinase (EC 2.7.1.107), encoded by unknown gene.
- UDP-glucose + 1,2-Dianteisoheptadecanoyl-sn-glycerol → UDP + Monoglucosyl-1,2 dianteisoheptadecanoylglycerol in the cytosol_0. anteisoheptadecanoyl-UDP-glucosyltransferase (monoglucosyl), encoded by unknown gene.
- UDP-glucose + Monoglucosyl-1,2 dianteisoheptadecanoylglycerol → UDP + Diglucosyl-1,2 dianteisoheptadecanoylglycerol in the cytosol_0. anteisoheptadecanoyl-UDP-glucosyltransferase (diglucosyl), encoded by unknown gene.
- 24 CDPglycerol + Diglucosyl-1,2 dianteisoheptadecanoylglycerol → 24 CMP + Anteisoheptadecanoyllipoteichoic acid (n=24), linked, unsubstituted in the cytosol_0. anteisoheptadecanoyl-lipoteichoic acid synthesis (n=24), linked, unsubstituted (EC 2.7.8.12), encoded by unknown gene.
- 24 ATP + 24 D-Alanine + Anteisoheptadecanoyllipoteichoic acid (n=24), linked, unsubstituted → 24 PPi + 24 AMP + Anteisoheptadecanoyllipoteichoic acid (n=24), linked, D-alanine substituted in the cytosol_0. anteisoheptadecanoyl-lipoteichoic acid synthesis (n=24), unlinked, D-alanine substituted, encoded by kb|g.2652.peg.1164.
- 24 UDP-glucose + Anteisoheptadecanoyllipoteichoic acid (n=24), linked, unsubstituted → 24 UDP + Anteisoheptadecanoyllipoteichoic acid (n=24), linked, glucose substituted in the cytosol_0. anteisoheptadecanoyl-lipoteichoic acid synthesis (n=24), linked, glucose substituted (EC 2.4.1.52), encoded by unknown gene.
- 24 UDP-N-acetylglucosamine + Anteisoheptadecanoyllipoteichoic acid (n=24), linked, unsubstituted → 24 UDP + Anteisoheptadecanoyllipoteichoic acid (n=24), linked, N-acetyl-D-glucosamine in the cytosol_0. anteisoheptadecanoyl-lipoteichoic acid synthesis (n=24), linked, N-acetylglucosamine substituted (EC 2.7.8.-), encoded by unknown gene.
- H2O + 2-octadecanoyl-sn-glycerol 3-phosphate ⇌ H+ + Glycerol-3-phosphate + ocdca in the cytosol_0. Lysophospholipase L2 (2-acylglycerophosphotidate, n-C18:0) (EC 3.1.1.5), encoded by (kb|g.2652.peg.1265) or (kb|g.2652.peg.570).
- Glycerol-3-phosphate + Myristoyl-CoA → CoA + 1-tetradecanoyl-sn-glycerol 3-phosphate in the cytosol_0. myristoyl-glycerol-3-phosphate O-acyltransferase (EC 2.3.1.15), encoded by (kb|g.2652.peg.1880) and (kb|g.2652.peg.1544).
- H2O + 1-tetradecanoyl-sn-glycerol 3-phosphate ⇌ H+ + Glycerol-3-phosphate + Myristic acid in the cytosol_0. Lysophospholipase L1 (2-acylglycerophosphotidate, n-C14:0) (periplasm) (EC 3.1.1.5), encoded by (kb|g.2652.peg.1265) or (kb|g.2652.peg.570).
- Glycerol-3-phosphate + Palmitoyl-ACP → ACP + 1-hexadecanoyl-sn-glycerol 3-phosphate in the cytosol_0. glycerol-3-phosphate acyltransferase (C16:0) (EC 2.3.1.15), encoded by (kb|g.2652.peg.1880) and (kb|g.2652.peg.1544).
- Isobutyryl-CoA + ACP ⇌ CoA + isobutyryl-ACP in the cytosol_0. 2-methylpropionyl-CoA:[acyl-carrier-protein] transferase (EC 2.3.1.0), encoded by kb|g.2652.peg.1821.
- H+ + Malonyl-acyl-carrierprotein- + isobutyryl-ACP → CO2 + ACP + 4-methyl-3-oxo-pentanoyl-ACP in the cytosol_0. 2-methylpropionyl-ACP:malonyl-[acyl-carrier-protein] C-acyltransferase (decarboxylating) (EC 2.3.1.0), encoded by unknown gene and (kb|g.2652.peg.1225).
- CoA + 13-methyl-tetra-decanoyl-ACP ⇌ fa3coa + ACP in the cytosol_0. 13-methyl-tetra-decanoyl-ACP:[acyl-carrier-protein] transferase (EC 2.3.1.0), encoded by kb|g.2652.peg.1821.
- Glycerol-3-phosphate + fa3coa → CoA + 1-isopentadecanoyl-sn-glycerol 3-phosphate in the cytosol_0. isopentadecanoyl-glycerol-3-phosphate O-acyltransferase (EC 2.3.1.15), encoded by (kb|g.2652.peg.1880) and (kb|g.2652.peg.1544).
- CoA + 14-methyl-hexa-decanoyl-ACP ⇌ fa12coa + ACP in the cytosol_0. 14-methyl-hexa-decanoyl-ACP:[acyl-carrier-protein] transferase (EC 2.3.1.0), encoded by kb|g.2652.peg.1821.
- CoA + Octodecanoyl-ACP ⇌ strcoa + ACP in the cytosol_0. stearyl-ACP:[acyl-carrier-protein] transferase (EC 2.3.1.3), encoded by kb|g.2652.peg.1821.
- Isovaleryl-CoA + ACP ⇌ CoA + isovaleryl-ACP in the cytosol_0. 3-methylbutanoyl-CoA:[acyl-carrier-protein] transferase (EC 2.3.1.0), encoded by kb|g.2652.peg.1821.
- H+ + Malonyl-acyl-carrierprotein- + isovaleryl-ACP → CO2 + ACP + 5-methyl-3-oxo-hexanoyl-ACP in the cytosol_0. 3-methylbutanoyl-ACP:malonyl-[acyl-carrier-protein] C-acyltransferase (decarboxylating) (EC 2.3.1.0), encoded by unknown gene and (kb|g.2652.peg.1225).
- CoA + 14-methyl-pentadecanoyl-ACP ⇌ fa6coa + ACP in the cytosol_0. 14-methyl-pentadecanoyl-ACP:[acyl-carrier-protein] transferase (EC 2.3.1.0), encoded by kb|g.2652.peg.1821.
- Glycerol-3-phosphate + fa6coa → CoA + 1-isohexadecanoyl-sn-glycerol 3-phosphate in the cytosol_0. isohexadecanoyl-glycerol-3-phosphate O-acyltransferase (EC 2.3.1.15), encoded by (kb|g.2652.peg.1880) and (kb|g.2652.peg.1544).
- CoA + 12-methyl-tridecanoyl-ACP ⇌ fa1coa + ACP in the cytosol_0. 12-methyl-tridecanoyl-ACP:[acyl-carrier-protein] transferase (EC 2.3.1.0), encoded by kb|g.2652.peg.1821.
- Glycerol-3-phosphate + fa1coa → CoA + 1-isotetradecanoyl-sn-glycerol 3-phosphate in the cytosol_0. isotetradecanoyl-glycerol-3-phosphate O-acyltransferase (EC 2.3.1.15), encoded by (kb|g.2652.peg.1880) and (kb|g.2652.peg.1544).
- CoA + 12-methyl-tetra-decanoyl-ACP ⇌ fa4coa + ACP in the cytosol_0. 12-methyl-tetra-decanoyl-ACP:[acyl-carrier-protein] transferase (EC 2.3.1.0), encoded by kb|g.2652.peg.1821.
- Glycerol-3-phosphate + fa4coa → CoA + 1-anteisopentadecanoyl-sn-glycerol 3-phosphate in the cytosol_0. anteisopentadecanoyl-glycerol-3-phosphate O-acyltransferase (EC 2.3.1.15), encoded by (kb|g.2652.peg.1880) and (kb|g.2652.peg.1544).
- 2-Methylbutyryl-CoA + ACP ⇌ CoA + 2-methylbutyryl-ACP in the cytosol_0. 2-methylbutanoyl-CoA:[acyl-carrier-protein] transferase (EC 2.3.1.0), encoded by kb|g.2652.peg.1821.
- H+ + Malonyl-acyl-carrierprotein- + 2-methylbutyryl-ACP → CO2 + ACP + 4-methyl-3-oxo-hexanoyl-ACP in the cytosol_0. 4-methyl-3-oxo-hexanoyl-ACP:malonyl-[acyl-carrier-protein] C-acyltransferase (decarboxylating) (EC 2.3.1.0), encoded by unknown gene and (kb|g.2652.peg.1225).
- CoA + Myristoyl-ACP ⇌ Myristoyl-CoA + ACP in the cytosol_0. tetradecanoyl-ACP:[acyl-carrier-protein] transferase, encoded by kb|g.2652.peg.1821.
- CoA + 15-methyl-hexa-decanoyl-ACP ⇌ fa11coa + ACP in the cytosol_0. 15-methyl-hexa-decanoyl-ACP:[acyl-carrier-protein] transferase (EC 2.3.1.0), encoded by kb|g.2652.peg.1821.
- Glycerol-3-phosphate + fa11coa → CoA + 1-isoheptadecanoyl-sn-glycerol 3-phosphate in the cytosol_0. isoheptadecanoyl-glycerol-3-phosphate O-acyltransferase (EC 2.3.1.15), encoded by (kb|g.2652.peg.1880) and (kb|g.2652.peg.1544).
- fa11coa + 1-isoheptadecanoyl-sn-glycerol 3-phosphate → CoA + 1,2-diisoheptadecanoyl-sn-glycerol 3-phosphate in the cytosol_0. isoheptadecanoyl-1-acylglycerol-3-phosphate O-acyltransferase (EC 2.3.1.51), encoded by unknown gene.
- CTP + 1,2-diisoheptadecanoyl-sn-glycerol 3-phosphate ⇌ PPi + CDP-1,2-diisoheptadecanoylglycerol in the cytosol_0. isoheptadecanoyl-phosphatidate cytidylyltransferase (EC 2.7.7.41), encoded by kb|g.2652.peg.236.
- L-Serine + CDP-1,2-diisoheptadecanoylglycerol → CMP + H+ + Diisoheptadecanoylphosphatidylserine in the cytosol_0. isoheptadecanoyl-CDPdiacylglycerol-serine O-phosphatidyltransferase (EC 2.7.8.8), encoded by unknown gene.
- 2 H+ + Diisoheptadecanoylphosphatidylserine → CO2 + Diisoheptadecanoylphosphatidylethanolamine in the cytosol_0. isoheptadecanoyl-phosphatidylserine decarboxylase (EC 4.1.1.65), encoded by unknown gene.
- ADP + 1,2-diisoheptadecanoyl-sn-glycerol 3-phosphate → ATP + 1,2-Diisoheptadecanoyl-sn-glycerol in the cytosol_0. isoheptadecanoyl-Diacylglycerol kinase (EC 2.7.1.107), encoded by unknown gene.
- UDP-glucose + 1,2-Diisoheptadecanoyl-sn-glycerol → UDP + Monoglucosyl-1,2 diisoheptadecanoylglycerol in the cytosol_0. isoheptadecanoyl-UDP-glucosyltransferase (monoglucosyl), encoded by unknown gene.
- UDP-glucose + Monoglucosyl-1,2 diisoheptadecanoylglycerol → UDP + Diglucosyl-1,2 diisoheptadecanoylglycerol in the cytosol_0. isoheptadecanoyl-UDP-glucosyltransferase (diglucosyl), encoded by unknown gene.
- 24 CDPglycerol + Diglucosyl-1,2 diisoheptadecanoylglycerol → 24 CMP + Isoheptadecanoyllipoteichoic acid (n=24), linked, unsubstituted in the cytosol_0. isoheptadecanoyl-lipoteichoic acid synthesis (n=24), linked, unsubstituted (EC 2.7.8.12), encoded by unknown gene.
- 24 ATP + 24 D-Alanine + Isoheptadecanoyllipoteichoic acid (n=24), linked, unsubstituted → 24 PPi + 24 AMP + Isoheptadecanoyllipoteichoic acid (n=24), linked, D-alanine substituted in the cytosol_0. isoheptadecanoyl-lipoteichoic acid synthesis (n=24), unlinked, D-alanine substituted, encoded by kb|g.2652.peg.1164.
- 24 UDP-glucose + Isoheptadecanoyllipoteichoic acid (n=24), linked, unsubstituted → 24 UDP + Isoheptadecanoyllipoteichoic acid (n=24), linked, glucose substituted in the cytosol_0. isoheptadecanoyl-lipoteichoic acid synthesis (n=24), linked, glucose substituted (EC 2.4.1.52), encoded by unknown gene.
- 24 UDP-N-acetylglucosamine + Isoheptadecanoyllipoteichoic acid (n=24), linked, unsubstituted → 24 UDP + Isoheptadecanoyllipoteichoic acid (n=24), linked, N-acetyl-D-glucosamine in the cytosol_0. isoheptadecanoyl-lipoteichoic acid synthesis (n=24), linked, N-acetylglucosamine substituted (EC 2.7.8.-), encoded by unknown gene.
- NADPH + H+ + 4-methyl-3-oxo-hexanoyl-ACP ⇌ NADP + 4-methyl-3-hydroxy-hexanoyl-ACP in the cytosol_0. 4-methyl-3-oxo-hexanoyl-ACP:NADP+ oxidoreductase (EC 1.1.1.0), encoded by (kb|g.2652.peg.1597) or (kb|g.2652.peg.973) or (kb|g.2652.peg.1098).
- 4-methyl-3-hydroxy-hexanoyl-ACP ⇌ H2O + 4-methyl-trans-hex-2-enoyl-ACP in the cytosol_0. 4-methyl-3-hydroxy-hexanoyl-ACP hydro-lyase (EC 4.2.1.0), encoded by kb|g.2652.peg.1099.
- NADH + H+ + 4-methyl-trans-hex-2-enoyl-ACP → NAD + 4-methyl-hexanoyl-ACP in the cytosol_0. 4-methyl-trans-hex-2-enoyl-ACP:NAD+ oxidoreductase (A-specific) (EC 1.3.1.0), encoded by unknown gene.
- H+ + Malonyl-acyl-carrierprotein- + 4-methyl-hexanoyl-ACP → CO2 + ACP + 6-methyl-3-oxo-octanoyl-ACP in the cytosol_0. 4-methyl-hexanoyl-ACP:malonyl-[acyl-carrier-protein] C-acyltransferase (decarboxylating) (EC 2.3.1.0), encoded by unknown gene and (kb|g.2652.peg.1225).
- NADPH + H+ + 6-methyl-3-oxo-octanoyl-ACP ⇌ NADP + 6-methyl-3-hydroxy-octanoyl-ACP in the cytosol_0. 6-methyl-3-oxo-octanoyl-ACP:NADP+ oxidoreductase (EC 1.1.1.0), encoded by (kb|g.2652.peg.1597) or (kb|g.2652.peg.973) or (kb|g.2652.peg.1098).
- 6-methyl-3-hydroxy-octanoyl-ACP ⇌ H2O + 6-methyl-trans-oct-2-enoyl-ACP in the cytosol_0. 6-methyl-3-hydroxy-octanoyl-ACP hydro-lyase (EC 4.2.1.0), encoded by kb|g.2652.peg.1099.
- NADH + H+ + 6-methyl-trans-oct-2-enoyl-ACP → NAD + 6-methyl-octanoyl-ACP in the cytosol_0. 6-methyl-trans-oct-2-enoyl-ACP:NAD+ oxidoreductase (A-specific) (EC 1.3.1.0), encoded by unknown gene.
- H+ + Malonyl-acyl-carrierprotein- + 6-methyl-octanoyl-ACP → CO2 + ACP + 8-methyl-3-oxo-decanoyl-ACP in the cytosol_0. 6-methyl-octanoyl-ACP:malonyl-[acyl-carrier-protein] C-acyltransferase (decarboxylating) (EC 2.3.1.0), encoded by unknown gene and (kb|g.2652.peg.1225).
- NADPH + H+ + 8-methyl-3-oxo-decanoyl-ACP ⇌ NADP + 8-methyl-3-hydroxy-decanoyl-ACP in the cytosol_0. 8-methyl-3-oxo-decanoyl-ACP:NADP+ oxidoreductase (EC 1.1.1.0), encoded by (kb|g.2652.peg.1597) or (kb|g.2652.peg.973) or (kb|g.2652.peg.1098).
- 8-methyl-3-hydroxy-decanoyl-ACP ⇌ H2O + 8-methyl-trans-dec-2-enoyl-ACP in the cytosol_0. 8-methyl-3-hydroxy-decanoyl-ACP hydro-lyase (EC 4.2.1.0), encoded by kb|g.2652.peg.1099.
- NADH + H+ + 8-methyl-trans-dec-2-enoyl-ACP → NAD + 8-methyl-decanoyl-ACP in the cytosol_0. 8-methyl-trans-dec-2-enoyl-ACP:NAD+ oxidoreductase (A-specific) (EC 1.3.1.0), encoded by unknown gene.
- H+ + Malonyl-acyl-carrierprotein- + 8-methyl-decanoyl-ACP → CO2 + ACP + 10-methyl-3-oxo-dodecanoyl-ACP in the cytosol_0. 8-methyl-decanoyl-ACP:malonyl-[acyl-carrier-protein] C-acyltransferase (decarboxylating) (EC 2.3.1.0), encoded by unknown gene and (kb|g.2652.peg.1225).
- NADPH + H+ + 10-methyl-3-oxo-dodecanoyl-ACP ⇌ NADP + 10-methyl-3-hydroxy-dodecanoyl-ACP in the cytosol_0. 10-methyl-3-oxo-dodecanoyl-ACP:NADP+ oxidoreductase (EC 1.1.1.0), encoded by (kb|g.2652.peg.1597) or (kb|g.2652.peg.973) or (kb|g.2652.peg.1098).
- 10-methyl-3-hydroxy-dodecanoyl-ACP ⇌ H2O + 10-methyl-trans-dodec-2-enoyl-ACP in the cytosol_0. 10-methyl-3-hydroxy-dodecanoyl-ACP hydro-lyase (EC 4.2.1.0), encoded by kb|g.2652.peg.1099.
- NADH + H+ + 10-methyl-trans-dodec-2-enoyl-ACP → NAD + 10-methyl-dodecanoyl-ACP in the cytosol_0. 10-methyl-trans-dodec-2-enoyl-ACP:NAD+ oxidoreductase (A-specific) (EC 1.3.1.0), encoded by unknown gene.
- H+ + Malonyl-acyl-carrierprotein- + 10-methyl-dodecanoyl-ACP → CO2 + ACP + 12-methyl-3-oxo-tetra-decanoyl-ACP in the cytosol_0. 10-methyl-dodecanoyl-ACP:malonyl-[acyl-carrier-protein] C-acyltransferase (decarboxylating) (EC 2.3.1.0), encoded by unknown gene and (kb|g.2652.peg.1225).
- NADPH + H+ + 12-methyl-3-oxo-tetra-decanoyl-ACP ⇌ NADP + 12-methyl-3-hydroxy-tetra-decanoyl-ACP in the cytosol_0. 12-methyl-3-oxo-tetra-decanoyl-ACP:NADP+ oxidoreductase (EC 1.1.1.0), encoded by (kb|g.2652.peg.1597) or (kb|g.2652.peg.973) or (kb|g.2652.peg.1098).
- 12-methyl-3-hydroxy-tetra-decanoyl-ACP ⇌ H2O + 12-methyl-trans-tetra-dec-2-enoyl-ACP in the cytosol_0. 12-methyl-3-hydroxy-tetra-decanoyl-ACP hydro-lyase (EC 4.2.1.0), encoded by kb|g.2652.peg.1099.
- NADH + H+ + 12-methyl-trans-tetra-dec-2-enoyl-ACP → NAD + 12-methyl-tetra-decanoyl-ACP in the cytosol_0. 12-methyl-trans-tetra-dec-2-enoyl-ACP:NAD+ oxidoreductase (A-specific) (EC 1.3.1.0), encoded by unknown gene.
- H+ + Malonyl-acyl-carrierprotein- + 12-methyl-tetra-decanoyl-ACP → CO2 + ACP + 14-methyl-3-oxo-hexa-decanoyl-ACP in the cytosol_0. 12-methyl-tetra-decanoyl-ACP:malonyl-[acyl-carrier-protein] C-acyltransferase (decarboxylating) (EC 2.3.1.0), encoded by unknown gene and (kb|g.2652.peg.1225).
- NADPH + H+ + 14-methyl-3-oxo-hexa-decanoyl-ACP ⇌ NADP + 14-methyl-3-hydroxy-hexa-decanoyl-ACP in the cytosol_0. 14-methyl-3-oxo-hexa-decanoyl-ACP:NADP+ oxidoreductase (EC 1.1.1.0), encoded by (kb|g.2652.peg.1597) or (kb|g.2652.peg.973) or (kb|g.2652.peg.1098).
- 14-methyl-3-hydroxy-hexa-decanoyl-ACP ⇌ H2O + 14-methyl-trans-hexa-dec-2-enoyl-ACP in the cytosol_0. 14-methyl-3-hydroxy-hexa-decanoyl-ACP hydro-lyase (EC 4.2.1.0), encoded by kb|g.2652.peg.1099.
- NADH + H+ + 14-methyl-trans-hexa-dec-2-enoyl-ACP → NAD + 14-methyl-hexa-decanoyl-ACP in the cytosol_0. 14-methyl-trans-hexa-dec-2-enoyl-ACP:NAD+ oxidoreductase (A-specific) (EC 1.3.1.0), encoded by unknown gene.
- NADPH + H+ + 5-methyl-3-oxo-hexanoyl-ACP ⇌ NADP + 5-methyl-3-hydroxy-hexanoyl-ACP in the cytosol_0. 5-methyl-3-oxo-hexanoyl-ACP:NADP+ oxidoreductase (EC 1.1.1.0), encoded by (kb|g.2652.peg.1597) or (kb|g.2652.peg.973) or (kb|g.2652.peg.1098).
- 5-methyl-3-hydroxy-hexanoyl-ACP ⇌ H2O + 5-methyl-trans-hex-2-enoyl-ACP in the cytosol_0. 5-methyl-3-hydroxy-hexanoyl-ACP hydro-lyase (EC 4.2.1.0), encoded by kb|g.2652.peg.1099.
- NADH + H+ + 5-methyl-trans-hex-2-enoyl-ACP → NAD + 5-methyl-hexanoyl-ACP in the cytosol_0. 5-methyl-trans-hex-2-enoyl-ACP:NAD+ oxidoreductase (A-specific) (EC 1.3.1.0), encoded by unknown gene.
- H+ + Malonyl-acyl-carrierprotein- + 5-methyl-hexanoyl-ACP → CO2 + ACP + 7-methyl-3-oxo-octanoyl-ACP in the cytosol_0. 5-methyl-hexanoyl-ACP:malonyl-[acyl-carrier-protein] C-acyltransferase (decarboxylating) (EC 2.3.1.0), encoded by unknown gene and (kb|g.2652.peg.1225).
- NADPH + H+ + 7-methyl-3-oxo-octanoyl-ACP ⇌ NADP + 7-methyl-3-hydroxy-octanoyl-ACP in the cytosol_0. 7-methyl-3-oxo-octanoyl-ACP:NADP+ oxidoreductase (EC 1.1.1.0), encoded by (kb|g.2652.peg.1597) or (kb|g.2652.peg.973) or (kb|g.2652.peg.1098).
- 7-methyl-3-hydroxy-octanoyl-ACP ⇌ H2O + 7-methyl-trans-oct-2-enoyl-ACP in the cytosol_0. 7-methyl-3-hydroxy-octanoyl-ACP hydro-lyase (EC 4.2.1.0), encoded by kb|g.2652.peg.1099.
- NADH + H+ + 7-methyl-trans-oct-2-enoyl-ACP → NAD + 7-methyl-octanoyl-ACP in the cytosol_0. 7-methyl-trans-oct-2-enoyl-ACP:NAD+ oxidoreductase (A-specific) (EC 1.3.1.0), encoded by unknown gene.
- H+ + Malonyl-acyl-carrierprotein- + 7-methyl-octanoyl-ACP → CO2 + ACP + 9-methyl-3-oxo-decanoyl-ACP in the cytosol_0. 7-methyl-octanoyl-ACP:malonyl-[acyl-carrier-protein] C-acyltransferase (decarboxylating) (EC 2.3.1.0), encoded by unknown gene and (kb|g.2652.peg.1225).
- NADPH + H+ + 9-methyl-3-oxo-decanoyl-ACP ⇌ NADP + 9-methyl-3-hydroxy-decanoyl-ACP in the cytosol_0. 9-methyl-3-oxo-decanoyl-ACP:NADP+ oxidoreductase (EC 1.1.1.0), encoded by (kb|g.2652.peg.1597) or (kb|g.2652.peg.973) or (kb|g.2652.peg.1098).
- 9-methyl-3-hydroxy-decanoyl-ACP ⇌ H2O + 9-methyl-trans-dec-2-enoyl-ACP in the cytosol_0. 9-methyl-3-hydroxy-decanoyl-ACP hydro-lyase (EC 4.2.1.0), encoded by kb|g.2652.peg.1099.
- NADH + H+ + 9-methyl-trans-dec-2-enoyl-ACP → NAD + 9-methyl-decanoyl-ACP in the cytosol_0. 9-methyl-trans-dec-2-enoyl-ACP:NAD+ oxidoreductase (A-specific) (EC 1.3.1.0), encoded by unknown gene.
- H+ + Malonyl-acyl-carrierprotein- + 9-methyl-decanoyl-ACP → CO2 + ACP + 11-methyl-3-oxo-dodecanoyl-ACP in the cytosol_0. 9-methyl-decanoyl-ACP:malonyl-[acyl-carrier-protein] C-acyltransferase (decarboxylating) (EC 2.3.1.0), encoded by unknown gene and (kb|g.2652.peg.1225).
- NADPH + H+ + 11-methyl-3-oxo-dodecanoyl-ACP ⇌ NADP + 11-methyl-3-hydroxy-dodecanoyl-ACP in the cytosol_0. 11-methyl-3-oxo-dodecanoyl-ACP:NADP+ oxidoreductase (EC 1.1.1.0), encoded by (kb|g.2652.peg.1597) or (kb|g.2652.peg.973) or (kb|g.2652.peg.1098).
- 11-methyl-3-hydroxy-dodecanoyl-ACP ⇌ H2O + 11-methyl-trans-dodec-2-enoyl-ACP in the cytosol_0. 11-methyl-3-hydroxy-dodecanoyl-ACP hydro-lyase (EC 4.2.1.0), encoded by kb|g.2652.peg.1099.
- NADH + H+ + 11-methyl-trans-dodec-2-enoyl-ACP → NAD + 11-methyl-dodecanoyl-ACP in the cytosol_0. 11-methyl-trans-dodec-2-enoyl-ACP:NAD+ oxidoreductase (A-specific) (EC 1.3.1.0), encoded by unknown gene.
- H+ + Malonyl-acyl-carrierprotein- + 11-methyl-dodecanoyl-ACP → CO2 + ACP + 13-methyl-3-oxo-tetra-decanoyl-ACP in the cytosol_0. 11-methyl-dodecanoyl-ACP:malonyl-[acyl-carrier-protein] C-acyltransferase (decarboxylating) (EC 2.3.1.0), encoded by unknown gene and (kb|g.2652.peg.1225).
- NADPH + H+ + 13-methyl-3-oxo-tetra-decanoyl-ACP ⇌ NADP + 13-methyl-3-hydroxy-tetra-decanoyl-ACP in the cytosol_0. 13-methyl-3-oxo-tetra-decanoyl-ACP:NADP+ oxidoreductase (EC 1.1.1.0), encoded by (kb|g.2652.peg.1597) or (kb|g.2652.peg.973) or (kb|g.2652.peg.1098).
- 13-methyl-3-hydroxy-tetra-decanoyl-ACP ⇌ H2O + 13-methyl-trans-tetra-dec-2-enoyl-ACP in the cytosol_0. 13-methyl-3-hydroxy-tetra-decanoyl-ACP hydro-lyase (EC 4.2.1.0), encoded by kb|g.2652.peg.1099.
- NADH + H+ + 13-methyl-trans-tetra-dec-2-enoyl-ACP → NAD + 13-methyl-tetra-decanoyl-ACP in the cytosol_0. 13-methyl-trans-tetra-dec-2-enoyl-ACP:NAD+ oxidoreductase (A-specific) (EC 1.3.1.0), encoded by unknown gene.
- H+ + Malonyl-acyl-carrierprotein- + 13-methyl-tetra-decanoyl-ACP → CO2 + ACP + 15-methyl-3-oxo-hexa-decanoyl-ACP in the cytosol_0. 13-methyl-tetra-decanoyl-ACP:malonyl-[acyl-carrier-protein] C-acyltransferase (decarboxylating) (EC 2.3.1.0), encoded by unknown gene and (kb|g.2652.peg.1225).
- NADPH + H+ + 15-methyl-3-oxo-hexa-decanoyl-ACP ⇌ NADP + 15-methyl-3-hydroxy-hexa-decanoyl-ACP in the cytosol_0. 15-methyl-3-oxo-hexa-decanoyl-ACP:NADP+ oxidoreductase (EC 1.1.1.0), encoded by (kb|g.2652.peg.1597) or (kb|g.2652.peg.973) or (kb|g.2652.peg.1098).
- 15-methyl-3-hydroxy-hexa-decanoyl-ACP ⇌ H2O + 15-methyl-trans-hexa-dec-2-enoyl-ACP in the cytosol_0. 15-methyl-3-hydroxy-hexa-decanoyl-ACP hydro-lyase (EC 4.2.1.0), encoded by kb|g.2652.peg.1099.
- NADH + H+ + 15-methyl-trans-hexa-dec-2-enoyl-ACP → NAD + 15-methyl-hexa-decanoyl-ACP in the cytosol_0. 15-methyl-trans-hexa-dec-2-enoyl-ACP:NAD+ oxidoreductase (A-specific) (EC 1.3.1.0), encoded by unknown gene.
- NADPH + H+ + 4-methyl-3-oxo-pentanoyl-ACP ⇌ NADP + 4-methyl-3-hydroxy-pentanoyl-ACP in the cytosol_0. 4-methyl-3-oxo-pentanoyl-ACP:NADP+ oxidoreductase (EC 1.1.1.0), encoded by (kb|g.2652.peg.1597) or (kb|g.2652.peg.973) or (kb|g.2652.peg.1098).
- 4-methyl-3-hydroxy-pentanoyl-ACP ⇌ H2O + 4-methyl-trans-pent-2-enoyl-ACP in the cytosol_0. 4-methyl-3-hydroxy-pentanoyl-ACP hydro-lyase (EC 4.2.1.0), encoded by kb|g.2652.peg.1099.
- H2O + 1-hexadecanoyl-sn-glycerol 3-phosphate ⇌ H+ + Glycerol-3-phosphate + Palmitate in the cytosol_0. Lysophospholipase L1 (2-acylglycerophosphotidate, n-C16:0) (periplasm) (EC 3.1.1.5), encoded by (kb|g.2652.peg.1265) or (kb|g.2652.peg.570).
- Glycerol-3-phosphate + CDP-1,2-dihexadecanoylglycerol ⇌ CMP + Phosphatidylglycerophosphate dihexadecanoyl in the cytosol_0. Phosphatidylglycerol synthase (n-C16:0) (EC 2.7.8.5), encoded by kb|g.2652.peg.1107.
- H2O + Phosphatidylglycerophosphate dihexadecanoyl → Phosphate + H+ + Phosphatidylglycerol dihexadecanoyl in the cytosol_0. phosphatidylglycerol phosphate phosphatase (n-C16:0) (EC 3.1.3.27), encoded by kb|g.2652.peg.1687.
- Glycerol-3-phosphate + Octadecanoyl-ACP → ACP + 1-octadecanoyl-sn-glycerol 3-phosphate in the cytosol_0. glycerol-3-phosphate acyltransferase (C18:0) (EC 2.3.1.15), encoded by (kb|g.2652.peg.1880) and (kb|g.2652.peg.1544).
- H2O + 1-octadecanoyl-sn-glycerol 3-phosphate ⇌ H+ + Glycerol-3-phosphate + ocdca in the cytosol_0. Lysophospholipase L1 (2-acylglycerophosphotidate, n-C18:0) (periplasm) (EC 3.1.1.5), encoded by (kb|g.2652.peg.1265) or (kb|g.2652.peg.570).
- Glycerol-3-phosphate + CDP-1,2-dianteisopentadecanoylglycerol ⇌ CMP + Dianteisopentadecanoylphosphatidylglycerophosphate in the cytosol_0. anteisopentadecanoyl-CDPdiacylglycerol:sn-glycerol-3-phosphate 3-phosphatidyltransferase (EC 2.7.8.5), encoded by kb|g.2652.peg.1107.
- H2O + Dianteisopentadecanoylphosphatidylglycerophosphate → Phosphate + H+ + Dianteisopentadecanoylphosphatidylglycerol in the cytosol_0. anteisopentadecanoyl-Phosphatidylglycerophosphate phosphohydrolase (EC 3.1.3.27), encoded by kb|g.2652.peg.1687.
- Glycerol-3-phosphate + CDP-1,2-dioctadec-11-enoylglycerol ⇌ CMP + Phosphatidylglycerophosphate dioctadec-11-enoyl in the cytosol_0. Phosphatidylglycerol synthase (n-C18:1) (EC 2.7.8.5), encoded by kb|g.2652.peg.1107.
- H2O + Phosphatidylglycerophosphate dioctadec-11-enoyl → Phosphate + H+ + Phosphatidylglycerol dioctadec-11-enoyl in the cytosol_0. phosphatidylglycerol phosphate phosphatase (n-C18:1) (EC 3.1.3.27), encoded by kb|g.2652.peg.1687.
- H2O + 2-dodecanoyl-sn-glycerol 3-phosphate ⇌ H+ + Glycerol-3-phosphate + ddca in the cytosol_0. Lysophospholipase L2 (2-acylglycerophosphotidate, n-C12:0) (EC 3.1.1.5), encoded by (kb|g.2652.peg.1265) or (kb|g.2652.peg.570).
- H2O + 2-hexadec-9-enoyl-sn-glycerol 3-phosphate ⇌ H+ + Glycerol-3-phosphate + hexadecenoate in the cytosol_0. Lysophospholipase L2 (2-acylglycerophosphotidate, n-C16:1) (EC 3.1.1.5), encoded by (kb|g.2652.peg.1265) or (kb|g.2652.peg.570).
- H2O + 1-octadec-11-enoyl-sn-glycerol 3-phosphate ⇌ H+ + Glycerol-3-phosphate + octadecenoate in the cytosol_0. Lysophospholipase L1 (2-acylglycerophosphotidate, n-C18:1) (periplasm) (EC 3.1.1.5), encoded by (kb|g.2652.peg.1265) or (kb|g.2652.peg.570).
- Glycerol-3-phosphate + CDP-1,2-ditetradec-7-enoylglycerol ⇌ CMP + Phosphatidylglycerophosphate ditetradec-7-enoyl in the cytosol_0. Phosphatidylglycerol synthase (n-C14:1) (EC 2.7.8.5), encoded by kb|g.2652.peg.1107.
- H2O + Phosphatidylglycerophosphate ditetradec-7-enoyl → Phosphate + H+ + Phosphatidylglycerol ditetradec-7-enoyl in the cytosol_0. phosphatidylglycerol phosphate phosphatase (n-C14:1) (EC 3.1.3.27), encoded by kb|g.2652.peg.1687.
- Glycerol-3-phosphate + Octadecenoyl-ACP → ACP + 1-octadec-11-enoyl-sn-glycerol 3-phosphate in the cytosol_0. glycerol-3-phosphate acyltransferase (C18:1) (EC 2.3.1.15), encoded by (kb|g.2652.peg.1880) and (kb|g.2652.peg.1544).
- Glycerol-3-phosphate + CDP-1,2-dioctadecanoylglycerol ⇌ CMP + Phosphatidylglycerophosphate dioctadecanoyl in the cytosol_0. Phosphatidylglycerol synthase (n-C18:0) (EC 2.7.8.5), encoded by kb|g.2652.peg.1107.
- H2O + Phosphatidylglycerophosphate dioctadecanoyl → Phosphate + H+ + Phosphatidylglycerol dioctadecanoyl in the cytosol_0. phosphatidylglycerol phosphate phosphatase (n-C18:0) (EC 3.1.3.27), encoded by kb|g.2652.peg.1687.
- Glycerol-3-phosphate + Myristoyl-ACP → ACP + 1-tetradecanoyl-sn-glycerol 3-phosphate in the cytosol_0. glycerol-3-phosphate acyltransferase (C14:0) (EC 2.3.1.15), encoded by (kb|g.2652.peg.1880) and (kb|g.2652.peg.1544).
- H2O + 2-tetradecanoyl-sn-glycerol 3-phosphate ⇌ H+ + Glycerol-3-phosphate + Myristic acid in the cytosol_0. Lysophospholipase L2 (2-acylglycerophosphotidate, n-C14:0) (EC 3.1.1.5), encoded by (kb|g.2652.peg.1265) or (kb|g.2652.peg.570).
- Glycerol-3-phosphate + CDP-1,2-diisohexadecanoylglycerol ⇌ CMP + Diisohexadecanoylphosphatidylglycerophosphate in the cytosol_0. isohexadecanoyl-CDPdiacylglycerol:sn-glycerol-3-phosphate 3-phosphatidyltransferase (EC 2.7.8.5), encoded by kb|g.2652.peg.1107.
- H2O + Diisohexadecanoylphosphatidylglycerophosphate → Phosphate + H+ + Diisohexadecanoylphosphatidylglycerol in the cytosol_0. isohexadecanoyl-Phosphatidylglycerophosphate phosphohydrolase (EC 3.1.3.27), encoded by kb|g.2652.peg.1687.
- Glycerol-3-phosphate + CDP-1,2-didodecanoylglycerol ⇌ CMP + Phosphatidylglycerophosphate didodecanoyl in the cytosol_0. Phosphatidylglycerol synthase (n-C12:0) (EC 2.7.8.5), encoded by kb|g.2652.peg.1107.
- H2O + Phosphatidylglycerophosphate didodecanoyl → Phosphate + H+ + Phosphatidylglycerol didodecanoyl in the cytosol_0. phosphatidylglycerol phosphate phosphatase (n-C14:0) (EC 3.1.3.27), encoded by kb|g.2652.peg.1687.
- Glycerol-3-phosphate + CDP-1,2-diisotetradecanoylglycerol ⇌ CMP + Diisotetradecanoylphosphatidylglycerophosphate in the cytosol_0. isotetradecanoyl-CDPdiacylglycerol:sn-glycerol-3-phosphate 3-phosphatidyltransferase (EC 2.7.8.5), encoded by kb|g.2652.peg.1107.